One subsystem of AGORA2 Aeromonas veronii AER397, a genome-scale metabolic model of Aeromonas veronii AER397, version 2.01: 3 reactions and 3 genes.

reaction | equation | compartment | EC | gene rule | PMID
NADH:hydroxylamine oxidoreductase | H2O + NAD+ + Ammonium <-> 2 H+ + Hydroxylamine + NADH | cytosol | - | WP_005354615.1 or HMPREF1169_RS15145 | -
nitric oxide dioxygenase | NADH + 2 Nitric oxide + 2 O2 -> H+ + NAD+ + 2 Nitrate | cytosol | 1.14.12.17 | 1073384.3.229_88.peg | -
nitric oxide dioxygenase | NADPH + 2 Nitric oxide + 2 O2 -> H+ + NADP+ + 2 Nitrate | cytosol | 1.14.12.17 | 1073384.3.229_88.peg | -

Genes: WP_005354615.1, HMPREF1169_RS15145, 1073384.3.229_88.peg

Subsystem: Nitrogen metabolism